One subsystem of KBase model GCF_001887595.1, a genome-scale metabolic model of Luteibacter rhizovicinus DSM 16549: 22 reactions and 18 genes.
The model file names no subsystems; reactions are grouped by the subsystem or pathway that their identifiers have in BiGG, VMH, KEGG or MetaCyc, so a group may be only a fragment of its pathway.

1. Proline dehydrogenase, EC 1.5.99.8
   FAD + L-Proline <-> FADH2 + 1-Pyrroline-5-carboxylate  (cytosol)
   Genes: BJI69_RS09490

2. L-Proline:NADP+ 5-oxidoreductase, EC 1.5.1.2
   NADP + L-Proline <-> NADPH + 2 H+ + 1-Pyrroline-5-carboxylate  (cytosol)
   Genes: BJI69_RS01825

3. L-Proline:NAD+ 5-oxidoreductase, EC 1.5.1.2
   NAD + L-Proline <-> NADH + 2 H+ + 1-Pyrroline-5-carboxylate  (cytosol)
   Genes: BJI69_RS01825

4. N2-Acetyl-L-ornithine:2-oxoglutarate aminotransferase, EC 2.6.1.11
   2-Oxoglutarate + N-Acetylornithine <-> L-Glutamate + 2-Acetamido-5-oxopentanoate  (cytosol)
   Genes: BJI69_RS13450 and BJI69_RS10105

5. ATP:L-glutamate 5-phosphotransferase, EC 2.7.2.11
   ATP + L-Glutamate <-> ADP + L-Glutamyl 5-phosphate  (cytosol)
   Genes: BJI69_RS00665

6. L-glutamate-5-semialdehyde:NADP+ 5-oxidoreductase (phosphorylating), EC 1.2.1.41
   NADPH + H+ + L-Glutamyl 5-phosphate -> NADP + Phosphate + L-Glutamate5-semialdehyde  (cytosol)
   Genes: BJI69_RS00660

7. L-glutamate 5-semialdehyde dehydratase (spontaneous)
   L-Glutamate5-semialdehyde -> H2O + H+ + 1-Pyrroline-5-carboxylate  (cytosol)

8. L-Glutamate 5-semialdehyde:NAD+ oxidoreductase, EC 1.2.1.88, 1.5.1.12
   H2O + NAD + L-Glutamate5-semialdehyde -> NADH + L-Glutamate + 2 H+  (cytosol)
   Genes: BJI69_RS09490

9. Acetyl-CoA:L-glutamate N-acetyltransferase, EC 2.3.1.1
   Acetyl-CoA + L-Glutamate -> CoA + H+ + N-Acetyl-L-glutamate  (cytosol)
   Genes: BJI69_RS05575

10. ATP:N-acetyl-L-glutamate 5-phosphotransferase, EC 2.7.2.8
   ATP + N-Acetyl-L-glutamate <-> ADP + n-acetylglutamyl-phosphate  (cytosol)
   Genes: BJI69_RS00680

11. N-acetyl-L-glutamate-5-semialdehyde:NADP+ 5-oxidoreductase (phosphrylating), EC 1.2.1.38
   NADPH + H+ + n-acetylglutamyl-phosphate -> NADP + Phosphate + 2-Acetamido-5-oxopentanoate  (cytosol)
   Genes: BJI69_RS00675

12. L-arginine carboxy-lyase (agmatine-forming), EC 4.1.1.19
   L-Arginine + H+ -> CO2 + Agmatine  (cytosol)
   Genes: BJI69_RS08505

13. Agmatine iminohydrolase, EC 3.5.3.12
   H2O + Agmatine -> NH3 + N-Carbamoylputrescine  (cytosol)
   Genes: BJI69_RS14660

14. L-Arginine amidinohydrolase, EC 3.5.3.1
   H2O + L-Arginine -> Ornithine + Urea  (cytosol)
   Genes: BJI69_RS11190

15. N2-Acetyl-L-ornithine amidohydrolase, EC 3.5.1.14, 3.5.1.16
   H2O + N-Acetylornithine <-> Acetate + Ornithine  (cytosol)
   Genes: BJI69_RS00685

16. L-ornithine carboxy-lyase (putrescine-forming), EC 4.1.1.17
   Ornithine + H+ -> CO2 + Putrescine  (cytosol)

17. Carbamoyl-phosphate:L-ornithine carbamoyltransferase, EC 2.1.3.3
   Ornithine + Carbamoylphosphate -> Phosphate + H+ + Citrulline  (cytosol)

18. carbamoyl-phosphate:N2-acetyl-L-ornithine carbamoyltransferase, EC 2.1.3.9
   Carbamoylphosphate + N-Acetylornithine -> Phosphate + H+ + N-Acetyl-L-citrulline  (cytosol)
   Genes: BJI69_RS00695

19. 4-Aminobutyraldehyde:NAD+ oxidoreductase, EC 1.2.1.3
   H2O + NADP + 4-Aminobutanal -> NADPH + 2 H+ + GABA  (cytosol)
   Genes: BJI69_RS05265 and BJI69_RS13780 and BJI69_RS01035

20. L-Proline,2-oxoglutarate:oxygen oxidoreductase (4-hydroxylating), EC 1.14.11.2, 1.14.11.57
   O2 + 2-Oxoglutarate + L-Proline -> CO2 + Succinate + trans-4-Hydroxy-L-proline  (cytosol)
   Genes: BJI69_RS00500

21. trans-4-Hydroxy-L-proline:(acceptor) oxidoreductase, EC 1.5.-.-
   FAD + trans-4-Hydroxy-L-proline <-> FADH2 + 3-Hydroxy-L-1-pyrroline-5-carboxylate  (cytosol)
   Genes: BJI69_RS09490

22. 4-aminobutanal:NAD+ 1-oxidoreductase, EC 1.2.1.-, 1.2.1.19, 1.2.1.3
   H2O + NAD + 4-Aminobutanal -> NADH + 2 H+ + GABA  (cytosol)
   Genes: BJI69_RS05265 and BJI69_RS13780 and BJI69_RS01035

Genes: BJI69_RS00665, BJI69_RS05575, BJI69_RS09490, BJI69_RS13450, BJI69_RS10105, BJI69_RS08505, BJI69_RS00680, BJI69_RS11190, BJI69_RS01825, BJI69_RS00695, BJI69_RS00685, BJI69_RS05265, BJI69_RS13780, BJI69_RS01035, BJI69_RS00500, BJI69_RS00660, BJI69_RS00675, BJI69_RS14660

Subsystem: Arginine and proline metabolism